Pathway: Phosphotransferase system (PTS) - Chlamydia trachomatis IU824
KEGG pathway ctri02060
Organism: Chlamydia trachomatis IU824 (Prokaryotes > Bacteria > Chlamydiota > Chlamydia)
Projected from a reference pathway through KEGG orthologs, so not all of it need apply to this organism.
Class: Environmental Information Processing > Membrane transport

Interactions and regulation (reference wiring, genes placed by orthology):
Key: -> activation, -| inhibition, => induced expression, =| repressed expression, --- binding, -+- dissociation, ..> indirect effect, -/- lost interaction, ... state change.
ptsI -> ptsH (phosphorylation)
Nitrogen is linked to ptsN_2/BN197_2901 [ptsN] (relation type not given)

Genes:
ptsI (BN197_3381): phosphoenolpyruvate-protein phosphotransferase [K08483; EC 2.7.3.9]
ptsH (BN197_3391): phosphocarrier protein HPr [K02784]
BN197_2901: PTS-family membrane transport protein IIA component [K02806; EC 2.7.1.-]
ptsN_2 (BN197_2911): PTS-family membrane transport protein IIA component [K02806; EC 2.7.1.-]
